Peptide metabolism in Streptococcus agalactiae STIR CD 01
Subsystem of AGORA2 Streptococcus agalactiae STIR CD 01, a genome-scale metabolic model of Streptococcus agalactiae STIR CD 01, version 2.01. It holds 18 reactions and 2 genes.

reaction | equation | compartment | EC | gene rule | PMID
ALAASP1c: Hydrolysis of L-alanyl-L-aspartate | L-alanyl-L-aspartate + Water <-> L-alanine + L-aspartate | cytosol | 3.4.11.23 | SAG0120_RS0105905 or QOR44_RS04050 | -
ALAGLN1c: Hydrolysis of L-alanyl-L-glutamine | L-alanyl-L-glutamine + Water <-> L-alanine + L-glutamine | cytosol | 3.4.11.23 | QOR44_RS04050 or SAG0120_RS0105905 | -
ALAGLU1c: Hydrolysis of L-alanyl-L-glutamate | L-alanyl-L-glutamate + Water <-> L-alanine + L-glutamate | cytosol | 3.4.11.23 | QOR44_RS04050 or SAG0120_RS0105905 | -
ALAGLY1c: Hydrolysis of L-alanylglycine | L-alanylglycine + Water <-> L-alanine + Glycine | cytosol | 3.4.11.23 | SAG0120_RS0105905 or QOR44_RS04050 | -
ALAHIS1c: Hydrolysis of L-alanyl-L-histidine | L-alanyl-L-histidine + Water <-> L-alanine + L-histidine | cytosol | 3.4.11.23 | SAG0120_RS0105905 or QOR44_RS04050 | -
ALALEU1c: Hydrolysis of L-alanyl-L-leucine | L-alanyl-L-leucine + Water <-> L-alanine + L-leucine | cytosol | 3.4.11.23 | SAG0120_RS0105905 or QOR44_RS04050 | -
ALATHR1c: Hydrolysis of L-alanyl-L-threonine | L-alanyl-L-threonine + Water <-> L-alanine + L-threonine | cytosol | 3.4.11.23 | SAG0120_RS0105905 or QOR44_RS04050 | -
METALA1c: Hydrolysis of L-methionyl-L-alanine | Water + L-methionyl-L-alanine <-> L-alanine + L-methionine | cytosol | 3.4.11.23 | QOR44_RS04050 or SAG0120_RS0105905 | -
GLYMET1c: Hydrolysis of Glycyl-L-methionine | Glycyl-L-methionine + Water <-> Glycine + L-methionine | cytosol | 3.4.11.23 | QOR44_RS04050 or SAG0120_RS0105905 | -
GLYASN1c: Hydrolysis of Glycyl-L-asparagine | Glycyl-L-asparagine + Water <-> L-asparagine + Glycine | cytosol | 3.4.11.23 | SAG0120_RS0105905 or QOR44_RS04050 | -
GLYASP1c: Hydrolysis of Glycyl-L-aspartate | Glycyl-L-aspartate + Water <-> L-aspartate + Glycine | cytosol | 3.4.11.23 | QOR44_RS04050 or SAG0120_RS0105905 | -
GLYGLN1c: Hydrolysis of Glycyl-L-glutamine | Glycyl-L-glutamine + Water <-> L-glutamine + Glycine | cytosol | 3.4.11.23 | QOR44_RS04050 or SAG0120_RS0105905 | -
GLYGLU1c: Hydrolysis of Glycyl-L-glutamate | Glycyl-L-glutamate + Water <-> L-glutamate + Glycine | cytosol | 3.4.11.23 | QOR44_RS04050 or SAG0120_RS0105905 | -
GLYLEUHYDROc: Hydrolysis of Glycylleucine | Glycylleucine + Water <-> Glycine + L-leucine | cytosol | 3.4.11.2 | SAG0120_RS0105905 or QOR44_RS04050 | -
GLYPHEHYc: Hydrolysis of Glycylphenylalanine | Glycylphenylalanine + Water <-> Glycine + L-phenylalanine | cytosol | 3.4.11.2 | SAG0120_RS0105905 or QOR44_RS04050 | -
GLYPROPRO1c: Hydrolysis of Prolylglycine | Glycylproline + Water <-> Glycine + L-proline | cytosol | 3.4.13.18 | QOR44_RS04050 or SAG0120_RS0105905 | -
GLYTYR1c: Hydrolysis of Glycyl-L-tyrosine | Glycyl-L-tyrosine + Water <-> Glycine + L-tyrosine | cytosol | 3.4.11.23 | QOR44_RS04050 or SAG0120_RS0105905 | -
AMPTASEGC: Gly-Cys aminopeptidase | Gly-Cys + Water -> L-cysteine + Glycine | cytosol | - | QOR44_RS04050 or SAG0120_RS0105905 | -